De Novo Triacylglycerol Biosynthesis TG(18:3(9Z,12Z,15Z)/20:3(8Z,11Z,14Z)/20:5(5Z,8Z,11Z,14Z,17Z)) (SMP0075923, PW076939)

Organism: Bos taurus
Category: Metabolite Pathway / Metabolic
Propagated by homology from SMP0033388

Description:
A triglyceride (TG, triacylglycerol, TAG, or triacylglyceride) is an ester derived from glycerol and three fatty acids. Triglycerides are the main constituents of body fat in humans and other animals, as well as vegetable fat. They are also present in the blood to enable the bidirectional transference of adipose fat and blood glucose from the liver, and are a major component of human skin oils (Wikipedia). De novo biosynthesis of triglycerides is also known as the phosphatidic acid pathway, and it is mainly associated with the liver and adipose tissue. All membrane-localized enzymes are coloured dark green in the image. First, dihydroxyacetone phosphate (or glycerone phosphate) from glycolysis is used by the cytosolic enzyme glycerol-3-phosphate dehydrogenase [NAD(+)] to synthesize sn-glycerol 3-phosphate. Second, the mitochondrial outer membrane enzyme glycerol-3-phosphate acyltransferase esterifies an acyl-group to the sn-1 position of sn-glycerol 3-phosphate to form 1-acyl-sn-glycerol 3-phosphate (lysophosphatidic acid or LPA). The next three steps are localized to the endoplasmic reticulum membrane. The enzyme 1-acyl-sn-glycerol-3-phosphate acyltransferase converts LPA into phosphatidic acid (1,2-diacyl-sn-glycerol 3-phosphate) by esterifying an acyl-group to the sn-2 position of the glycerol backbone. Next, magnesium-dependent phosphatidate phosphatase catalyzes the conversion of phosphatidic acid into diacylglycerol. Last, the enzyme diacylglycerol O-acyltransferase synthesizes triacylglycerol from diacylglycerol and a fatty acyl-CoA.

Reactions and transport:
1. NADH + Dihydroxyacetone phosphate + Hydrogen Ion => NAD + Glycerol 3-phosphate; catalysed by Glycerol-3-phosphate dehydrogenase [NAD(+)], cytoplasmic (GPD1)
2. alpha-Linolenoyl-CoA + Glycerol 3-phosphate => Coenzyme A + LPA(18:3(9Z,12Z,15Z)/0:0); catalysed by Dihydroxyacetone phosphate acyltransferase (GNPAT)
3. Transport: LPA(18:3(9Z,12Z,15Z)/0:0) [Mitochondrial Outer Membrane] => LPA(18:3(9Z,12Z,15Z)/0:0) [Endoplasmic Reticulum Membrane]
4. Dihomo-gamma-Linolenoyl-CoA + LPA(18:3(9Z,12Z,15Z)/0:0) => Coenzyme A + PA(18:3(9Z,12Z,15Z)/20:3(8Z,11Z,14Z)); catalysed by 1-acyl-sn-glycerol-3-phosphate acyltransferase alpha (AGPAT1)
5. Water + PA(18:3(9Z,12Z,15Z)/20:3(8Z,11Z,14Z)) => DG(18:3(9Z,12Z,15Z)/20:3(8Z,11Z,14Z)/0:0) + Phosphate; catalysed by Lipin 1 (LPIN1)
6. DG(18:3(9Z,12Z,15Z)/20:3(8Z,11Z,14Z)/0:0) + Eicosapentaenoyl-CoA => Coenzyme A + TG(18:3(9Z,12Z,15Z)/20:3(8Z,11Z,14Z)/20:5(5Z,8Z,11Z,14Z,17Z)); catalysed by Diacylglycerol O-acyltransferase 1 (DGAT1)

Linked pathways:
Glycolysis via Dihydroxyacetone phosphate

Proteins:
Glycerol-3-phosphate dehydrogenase [NAD(+)], cytoplasmic (GPD1, Q5EA88); Dihydroxyacetone phosphate acyltransferase (GNPAT, A4IF87); Lipin 1 (LPIN1, E1BPE8); Diacylglycerol O-acyltransferase 1 (DGAT1, Q8MK44); 1-acyl-sn-glycerol-3-phosphate acyltransferase alpha (AGPAT1, Q95JH2)

Metabolites:
Coenzyme A; DG(18:3(9Z,12Z,15Z)/20:3(8Z,11Z,14Z)/0:0); Dihomo-gamma-Linolenoyl-CoA; Dihydroxyacetone phosphate; Eicosapentaenoyl-CoA; Glycerol 3-phosphate; Hydrogen Ion; LPA(18:3(9Z,12Z,15Z)/0:0); NAD; NADH; PA(18:3(9Z,12Z,15Z)/20:3(8Z,11Z,14Z)); Phosphate; TG(18:3(9Z,12Z,15Z)/20:3(8Z,11Z,14Z)/20:5(5Z,8Z,11Z,14Z,17Z)); Water; alpha-Linolenoyl-CoA

References:
PMID 8944226, PMID 16305752, PMID 11860120, PMID 19393038, PMID 11827942, PMID 12077321